Cell Envelope Biosynthesis in an organism or community that the file does not name
Subsystem of mut-ms (babakml/FBA_perturbation), a genome-scale metabolic model of an organism or community that the file does not name. It holds 18 reactions and 23 genes.
The model file names no subsystems; reactions are grouped by the subsystem or pathway that their identifiers have in BiGG, VMH, KEGG or MetaCyc, so a group may be only a fragment of its pathway.

reaction | equation | compartment | EC | gene rule | PMID
GF6PTA: glutamine-fructose-6-phosphate transaminase | L-Glutamine + D-Fructose 6-phosphate → L-Glutamate + D-Glucosamine 6-phosphate | cytosol | 2.6.1.16 | EF2151 | -
PGAMT: phosphoglucosamine mutase | D-Glucosamine 1-phosphate ⇌ D-Glucosamine 6-phosphate | cytosol | 5.4.2.10 | EF2157 or EF0677 or EF3158 or EF2425 or EF0956 | -
GLUR: glutamate racemase | D-Glutamate ⇌ L-Glutamate | cytosol | 5.1.1.3 | EF1121 | -
G1PTMT: glucose-1-phosphate thymidylyltransferase | DTTP + H+ + D-Glucose 1-phosphate → Diphosphate + DTDPglucose | cytosol | 2.7.7.24 | EF2194 | -
TDPGDH: dTDPglucose 4,6-dehydratase | DTDPglucose → H2O + dtdpddg | cytosol | 4.2.1.46 | EF2192 | -
TDPDRE: dTDP-4-dehydromannose 3,5-epimerase | dtdpddg ⇌ dtdpddm | cytosol | 5.1.3.13 | EF2193 | -
TDPDRR: dTDP-4-dehydrorhamnose reductase | DTDP 6 deoxy L mannose + Nicotinamide adenine dinucleotide phosphate ⇌ Nicotinamide adenine dinucleotide phosphate - reduced + H+ + dtdpddm | cytosol | 1.1.1.133 | EF2191 | -
UDCPDP: undecaprenyl-diphosphatase | H2O + Undecaprenyl diphosphate → Phosphate + H+ + Undecaprenyl phosphate | cytosol | 3.6.1.27 | EF2439 | -
ACGAMT: UDP-N-acetylglucosamine:undecaprenylphosphate N-acetylglucosamine -1-phosphate transferase | Undecaprenyl phosphate + UDP-N-acetyl-D-glucosamine → UMP + Undecaprenyl diphospho N-acetyl-glucosamine | cytosol | - | EF2198 | - Closed in the default model.
UDPGALM: UDPgalactopyranose mutase | UDPgalactose → UDP-D-galacto-1,4-furanose | cytosol | 5.4.99.9 | EF2487 | -
MI1PP: myo-inositol 1-phosphatase | H2O + 1D-myo-Inositol 1-phosphate → Phosphate + Myo-Inositol | cytosol | 3.1.3.25 | EF2461 | -
G1PACT: glucosamine-1-phosphate N-acetyltransferase | Acetyl-CoA + D-Glucosamine 1-phosphate → H+ + Coenzyme A + N-Acetyl-D-glucosamine 1-phosphate | cytosol | 2.3.1.157 | EF0059 | -
UAGDP: UDP-N-acetylglucosamine diphosphorylase | UTP + H+ + N-Acetyl-D-glucosamine 1-phosphate → Diphosphate + UDP-N-acetyl-D-glucosamine | cytosol | 2.7.7.23 | EF0059 | -
UAG2E: UDP-N-acetylglucosamine 2-epimerase | UDP-N-acetyl-D-glucosamine ⇌ UDP-N-acetyl-D-mannosamine | cytosol | 5.1.3.14 | EF2917 | -
UAGCVT: UDP-N-acetylglucosamine 1-carboxyvinyltransferase | Phosphoenolpyruvate + UDP-N-acetyl-D-glucosamine → Phosphate + UDP-N-acetyl-3-O-(1-carboxyvinyl)-D-glucosamine | cytosol | 2.5.1.7 | EF1169 or EF2605 | -
UAPGR: UDP-N-acetylenolpyruvoylglucosamine reductase | Nicotinamide adenine dinucleotide phosphate - reduced + H+ + UDP-N-acetyl-3-O-(1-carboxyvinyl)-D-glucosamine → Nicotinamide adenine dinucleotide phosphate + UDP-N-acetylmuramate | cytosol | 1.1.1.158 | EF2489 or EF2733 | -
UAMAS: UDP-N-acetylmuramoyl-L-alanine synthetase | L-Alanine + ATP + UDP-N-acetylmuramate → Phosphate + H+ + ADP + UDP-N-acetylmuramoyl-L-alanine | cytosol | 6.3.2.8 | EF1908 | -
UAMAGS: UDP-N-acetylmuramoyl-L-alanyl-D-glutamate synthetase | D-Glutamate + UDP-N-acetylmuramoyl-L-alanine + ATP → UDP-N-acetylmuramoyl-L-alanyl-D-glutamate + Phosphate + ADP + H+ | cytosol | 6.3.2.9 | EF0993 | -